One subsystem of 1285.5 (emmamglass/ProbioticsAndWomensHealth), a genome-scale metabolic model of Staphylococcus intermedius: 8 reactions and 9 genes.
The model file names no subsystems; reactions are grouped by the subsystem or pathway that their identifiers have in BiGG, VMH, KEGG or MetaCyc, so a group may be only a fragment of its pathway.
Gene identifiers with a prefix, such as lok:Loa_02491, appear to be sequence matches in KEGG and can belong to other species.

1. ATP:propanoate adenyltransferase, EC 6.2.1.1, 6.2.1.17
   Propionate + ATP => Propionyladenylate + PPi  (cytosol)
   Genes: lok:Loa_02491 or sdp:NCTC12225_01266

2. Propionyladenylate:Coa Propionyltransferase, EC 6.2.1.1, 6.2.1.17
   CoA + Propionyladenylate <=> AMP + H+ + Propionyl-CoA  (cytosol)
   Genes: lok:Loa_02491 or sdp:NCTC12225_01266

3. 2-Oxobutanoate formate lyase, EC 2.3.1.-, 2.3.1.54
   CoA + 2-Oxobutyrate <=> Formate + Propionyl-CoA  (cytosol)
   Genes: sdp:NCTC12225_00435

4. PTAALT-RXN, EC 2.3.1.-, 2.3.1.222, 2.3.1.8
   Phosphate + Propionyl-CoA <=> Propionyl phosphate + CoA  (cytosol)
   Genes: sdp:NCTC12225_02394

5. ATP:propanoate phosphotransferase, EC 2.7.2.1, 2.7.2.15
   ATP + Propionate <=> ADP + Propionyl phosphate  (cytosol)
   Genes: sdp:NCTC12225_01301

6. Lactoyl-Coa:Propanoate Coa-Transferase, EC 2.8.3.-, 2.8.3.1
   Lactoyl-CoA + Propionate <=> Propionyl-CoA + L-Lactate  (cytosol)
   Genes: sdt:SPSE_0176

7. 2-Hydroxybutyrate:NAD+ oxidoreductase, EC 1.1.1.27
   2-Hydroxybutyrate + NAD <=> NADH + H+ + 2-Oxobutyrate  (cytosol)
   Genes: sdp:NCTC12225_00494 or sdp:NCTC12225_01236 or ssd:SPSINT_2348

8. Lactoyl-CoA hydro-lyase, EC 4.2.1.54
   Lactoyl-CoA <=> H2O + Acrylyl-CoA  (cytosol)

Genes: lok:Loa_02491, sdp:NCTC12225_01266, sdp:NCTC12225_00494, sdp:NCTC12225_01236, ssd:SPSINT_2348, sdp:NCTC12225_00435, sdp:NCTC12225_02394, sdt:SPSE_0176, sdp:NCTC12225_01301

Subsystem: Propanoate metabolism